Transport, Inner Membrane in an organism or community that the file does not name (part 1 of 3)
Subsystem of SRR9220620.asm1 (Gibbons-Lab/2021_microbiome_course_data), a genome-scale metabolic model of an organism or community that the file does not name. It holds 402 reactions and 327 genes.
The model file names no subsystems; reactions are grouped by the subsystem or pathway that their identifiers have in BiGG, VMH, KEGG or MetaCyc, so a group may be only a fragment of its pathway.

- 1,2-Diacyl-sn-glycerol (ditetradecanoyl, n-C14:0) [periplasm] -> 1,2-Diacyl-sn-glycerol (ditetradecanoyl, n-C14:0) [cytosol]. 1,2 diacylglycerol transport via flipping (periplasm to cytoplasm, n-C14:0), no gene assigned. MetaNetX MNXR94676.
- 1,2-Diacyl-sn-glycerol (dihexadecanoyl, n-C16:0) [periplasm] -> 1,2-Diacyl-sn-glycerol (dihexadecanoyl, n-C16:0) [cytosol]. 1,2 diacylglycerol transport via flipping (periplasm to cytoplasm, n-C16:0), no gene assigned. MetaNetX MNXR94678.
- 1,2-Diacyl-sn-glycerol (dioctadecanoyl, n-C18:0) [periplasm] -> 1,2-Diacyl-sn-glycerol (dioctadecanoyl, n-C18:0) [cytosol]. 1,2 diacylglycerol transport via flipping (periplasm to cytoplasm, n-C18:0), no gene assigned. MetaNetX MNXR94680.
- 1,2-Diacyl-sn-glycerol (dioctadec-11-enoyl, n-C18:1) [periplasm] -> 1,2-Diacyl-sn-glycerol (dioctadec-11-enoyl, n-C18:1) [cytosol]. 1,2 diacylglycerol transport via flipping (periplasm to cytoplasm, n-C18:1), no gene assigned. MetaNetX MNXR94681.
- (R)-Propane-1,2-diol [periplasm] <-> (R)-Propane-1,2-diol [cytosol]. (R)-Propane-1,2-diol facilitated transport (periplasm), encoded by k141_157_47. MetaNetX MNXR94683.
- (S)-Propane-1,2-diol [periplasm] <-> (S)-Propane-1,2-diol [cytosol]. (S)-Propane-1,2-diol facilitated transport (periplasm), encoded by k141_157_47. MetaNetX MNXR94684.
- 1,4-alpha-D-glucan [periplasm] + ATP [cytosol] + H2O [cytosol] -> 1,4-alpha-D-glucan [cytosol] + ADP [cytosol] + H+ [cytosol] + Phosphate [cytosol]. 1,4-alpha-D-glucan transport via ABC system (periplasm), encoded by k141_92_22 and k141_92_23 and k141_92_24 and k141_92_26. MetaNetX MNXR94693.
- 2,3-diaminopropionate [periplasm] + H+ [periplasm] -> 2,3-diaminopropionate [cytosol] + H+ [cytosol]. 2,3-diaminopropionate transport in via proton symport, no gene assigned. MetaNetX MNXR94727.
- 2,5-diketo-D-gluconate [periplasm] + H+ [periplasm] -> 2,5-diketo-D-gluconate [cytosol] + H+ [cytosol]. 2 5 diketo D gluconate transport via proton symport  reversible  periplasm, no gene assigned.
- 2-dodecanoyl-sn-glycerol 3-phosphate [periplasm] -> 2-dodecanoyl-sn-glycerol 3-phosphate [cytosol]. 2-Acyl-sn-glycero-3-phosphatidate (n-C12:0) transporter via facilitated diffusion (periplasm), encoded by k141_107_72. MetaNetX MNXR94743.
- 2-tetradec-7-enoyl-sn-glycerol 3-phosphate [periplasm] -> 2-tetradec-7-enoyl-sn-glycerol 3-phosphate [cytosol]. 2-Acyl-sn-glycero-3-phosphatidate (n-C14:1) transporter via facilitated diffusion (periplasm), encoded by k141_107_72. MetaNetX MNXR94745.
- 2-hexadec-9-enoyl-sn-glycerol 3-phosphate [periplasm] -> 2-hexadec-9-enoyl-sn-glycerol 3-phosphate [cytosol]. 2-Acyl-sn-glycero-3-phosphatidate (n-C16:1) transporter via facilitated diffusion (periplasm), encoded by k141_107_72. MetaNetX MNXR94747.
- 2-Acyl-sn-glycero-3-phosphoethanolamine (n-C12:0) [periplasm] -> 2-Acyl-sn-glycero-3-phosphoethanolamine (n-C12:0) [cytosol]. 2-Acyl-sn-glycero-3-phosphoethanolamine (n-C12:0) transporter via facilitated diffusion (periplasm), encoded by k141_107_72. MetaNetX MNXR94750.
- 2-Acyl-sn-glycero-3-phosphoethanolamine (n-C14:0) [periplasm] -> 2-Acyl-sn-glycero-3-phosphoethanolamine (n-C14:0) [cytosol]. 2-Acyl-sn-glycero-3-phosphoethanolamine (n-C14:0) transporter via facilitated diffusion (periplasm), encoded by k141_107_72. MetaNetX MNXR94751.
- 2-Acyl-sn-glycero-3-phosphoethanolamine (n-C14:1) [periplasm] -> 2-Acyl-sn-glycero-3-phosphoethanolamine (n-C14:1) [cytosol]. 2-Acyl-sn-glycero-3-phosphoethanolamine (n-C14:1) transporter via facilitated diffusion (periplasm), encoded by k141_107_72. MetaNetX MNXR94752.
- 2-Acyl-sn-glycero-3-phosphoethanolamine (n-C16:0) [periplasm] -> 2-Acyl-sn-glycero-3-phosphoethanolamine (n-C16:0) [cytosol]. 2-Acyl-sn-glycero-3-phosphoethanolamine (n-C16:0) transporter via facilitated diffusion (periplasm), encoded by k141_107_72. MetaNetX MNXR94753.
- 2-Acyl-sn-glycero-3-phosphoethanolamine (n-C16:1) [periplasm] -> 2-Acyl-sn-glycero-3-phosphoethanolamine (n-C16:1) [cytosol]. 2-Acyl-sn-glycero-3-phosphoethanolamine (n-C16:1) transporter via facilitated diffusion (periplasm), encoded by k141_107_72. MetaNetX MNXR94754.
- 2-Acyl-sn-glycero-3-phosphoethanolamine (n-C18:0) [periplasm] -> 2-Acyl-sn-glycero-3-phosphoethanolamine (n-C18:0) [cytosol]. 2-Acyl-sn-glycero-3-phosphoethanolamine (n-C18:0) transporter via facilitated diffusion (periplasm), encoded by k141_107_72. MetaNetX MNXR94755.
- 2-Acyl-sn-glycero-3-phosphoethanolamine (n-C18:1) [periplasm] -> 2-Acyl-sn-glycero-3-phosphoethanolamine (n-C18:1) [cytosol]. 2-Acyl-sn-glycero-3-phosphoethanolamine (n-C18:1) transporter via facilitated diffusion (periplasm), encoded by k141_107_72. MetaNetX MNXR94756.
- 2-Acyl-sn-glycero-3-phosphoglycerol (n-C12:0) [periplasm] -> 2-Acyl-sn-glycero-3-phosphoglycerol (n-C12:0) [cytosol]. 2-Acyl-sn-glycero-3-phosphoglycerol (n-C12:0) transporter via facilitated diffusion (periplasm), encoded by k141_107_72. MetaNetX MNXR94764.
- 2-Acyl-sn-glycero-3-phosphoglycerol (n-C14:0) [periplasm] -> 2-Acyl-sn-glycero-3-phosphoglycerol (n-C14:0) [cytosol]. 2-Acyl-sn-glycero-3-phosphoglycerol (n-C14:0) transporter via facilitated diffusion (periplasm), encoded by k141_107_72. MetaNetX MNXR94765.
- 2-Acyl-sn-glycero-3-phosphoglycerol (n-C14:1) [periplasm] -> 2-Acyl-sn-glycero-3-phosphoglycerol (n-C14:1) [cytosol]. 2-Acyl-sn-glycero-3-phosphoglycerol (n-C14:1) transporter via facilitated diffusion (periplasm), encoded by k141_107_72. MetaNetX MNXR94766.
- 2-Acyl-sn-glycero-3-phosphoglycerol (n-C16:0) [periplasm] -> 2-Acyl-sn-glycero-3-phosphoglycerol (n-C16:0) [cytosol]. 2-Acyl-sn-glycero-3-phosphoglycerol (n-C16:0) transporter via facilitated diffusion (periplasm), encoded by k141_107_72. MetaNetX MNXR94767.
- 2-Acyl-sn-glycero-3-phosphoglycerol (n-C16:1) [periplasm] -> 2-Acyl-sn-glycero-3-phosphoglycerol (n-C16:1) [cytosol]. 2-Acyl-sn-glycero-3-phosphoglycerol (n-C16:1) transporter via facilitated diffusion (periplasm), encoded by k141_107_72. MetaNetX MNXR94768.
- 2-Acyl-sn-glycero-3-phosphoglycerol (n-C18:0) [periplasm] -> 2-Acyl-sn-glycero-3-phosphoglycerol (n-C18:0) [cytosol]. 2-Acyl-sn-glycero-3-phosphoglycerol (n-C18:0) transporter via facilitated diffusion (periplasm), encoded by k141_107_72. MetaNetX MNXR94769.
- 2-Acyl-sn-glycero-3-phosphoglycerol (n-C18:1) [periplasm] -> 2-Acyl-sn-glycero-3-phosphoglycerol (n-C18:1) [cytosol]. 2-Acyl-sn-glycero-3-phosphoglycerol (n-C18:1) transporter via facilitated diffusion (periplasm), encoded by k141_107_72. MetaNetX MNXR94770.
- 2-Dehydro-D-gluconate [periplasm] + H+ [periplasm] -> 2-Dehydro-D-gluconate [cytosol] + H+ [cytosol]. 2 ketogluconate transporter, encoded by k141_52_29. MetaNetX MNXR94790.
- D-Glycerate 2-phosphate [periplasm] + Phosphate [cytosol] -> D-Glycerate 2-phosphate [cytosol] + Phosphate [periplasm]. D Glycerate 2 phosphate phosphate antiporter periplasm, encoded by k141_108_63. MetaNetX MNXR94825.
- 3-Methylbutanoic acid [periplasm] + H+ [periplasm] -> 3-Methylbutanoic acid [cytosol] + H+ [cytosol]. H+/Isovalerate symport (periplasm), encoded by k141_56_15. MetaNetX MNXR94916.
- 3-Methylbutanoic acid [periplasm] + Sodium [periplasm] -> 3-Methylbutanoic acid [cytosol] + Sodium [cytosol]. Na+/Isovalerate symport (periplasm), encoded by k141_56_15. MetaNetX MNXR94917.
- 3-Oxoadipate [periplasm] + H+ [periplasm] -> 3-Oxoadipate [cytosol] + H+ [cytosol]. 3OXOADPt LPAREN pp RPAREN, encoded by k141_97_121. MetaNetX MNXR94969.
- 3-Phospho-D-glycerate [periplasm] + Phosphate [cytosol] -> 3-Phospho-D-glycerate [cytosol] + Phosphate [periplasm]. 3 Phospho D glycerate phosphate antiporter periplasm, encoded by k141_108_63. MetaNetX MNXR94972.
- 4-aminobenzoyl-glutamate [periplasm] + H+ [periplasm] -> 4-aminobenzoyl-glutamate [cytosol] + H+ [cytosol]. P-aminobenzoyl glutamate:H+ symporter, encoded by k141_132_37.
- 4-Hydroxyphenylacetate [periplasm] + H+ [periplasm] -> 4-Hydroxyphenylacetate [cytosol] + H+ [cytosol]. 4 hydroxyphenylacetate transport in via proton symport periplasm, encoded by k141_133_68. MetaNetX MNXR95020.
- 4 Hydroxyphenylacetic acid C8H8O3 [periplasm] + H+ [periplasm] -> 4 Hydroxyphenylacetic acid C8H8O3 [cytosol] + H+ [cytosol]. 4 hydroxyphenylacetate transport in via proton symport periplasm, encoded by k141_133_68. MetaNetX MNXR137948.
- 4-Hydroxy-L-threonine [periplasm] + H+ [periplasm] -> 4-Hydroxy-L-threonine [cytosol] + H+ [cytosol]. 4-hydroxy-L-threonine transport, encoded by k141_59_23. MetaNetX MNXR95026.
- 5-Dehydro-D-gluconate [periplasm] + H+ [periplasm] -> 5-Dehydro-D-gluconate [cytosol] + H+ [cytosol]. 5-Dehydro-D-gluconate transport via proton symport, reversible (periplasm), encoded by k141_78_19. Rhea 28819, 28820; MetaNetX MNXR95066.
- 5-Methylthio-D-ribose [periplasm] + H+ [periplasm] -> 5-Methylthio-D-ribose [cytosol] + H+ [cytosol]. 5-Methylthio-D-ribose transport via proton symport (periplasm), no gene assigned. MetaNetX MNXR95090.
- Acetoacetate [periplasm] + H+ [periplasm] -> Acetoacetate [cytosol] + H+ [cytosol]. Acetoacetate transport via proton symport  (periplasm), encoded by k141_108_47. MetaNetX MNXR95207.
- Acetaldehyde [periplasm] <-> Acetaldehyde [cytosol]. Acetaldehyde reversible transport (periplasm), spontaneous (no gene). MetaNetX MNXR95212.
- N-Acetylneuraminate [periplasm] + H+ [periplasm] -> N-Acetylneuraminate [cytosol] + H+ [cytosol]. N-acetylneuraminate proton symport (periplasm), encoded by k141_83_49. Rhea 28987, 28988; MetaNetX MNXR95291.
- Cis-Aconitate [periplasm] + Sodium [periplasm] -> Cis-Aconitate [cytosol] + Sodium [cytosol]. Citrate transport via sodium symport  periplasm, no gene assigned.
- O-Acetyl-L-serine [cytosol] -> O-Acetyl-L-serine [periplasm]. O-Acetyl-L-serine export via facilitated transport, encoded by k141_110_56 or k141_97_112. Rhea 29659, 29660; MetaNetX MNXR95416.
- Acetate [periplasm] + H+ [periplasm] -> Acetate [cytosol] + H+ [cytosol]. Acetate reversible transport via proton symport (periplasm), encoded by k141_133_5 or k141_56_15. MetaNetX MNXR95429.
- Acetate [periplasm] + Sodium [periplasm] -> Acetate [cytosol] + Sodium [cytosol]. Na+/Acetate symport (periplasm), encoded by k141_56_15. MetaNetX MNXR95430.
- Acetate [periplasm] + 2 H+ [periplasm] -> Acetate [cytosol] + 2 H+ [cytosol]. Acetate transport in via proton symport, encoded by k141_148_3.
- Adenine [periplasm] + H+ [periplasm] -> Adenine [cytosol] + H+ [cytosol]. Adenine transport via proton symport (reversible) (periplasm), encoded by k141_52_55 or k141_52_65 or k141_52_7. Rhea 28719, 28720; MetaNetX MNXR95446.
- Adenosine [periplasm] + H+ [periplasm] -> Adenosine [cytosol] + H+ [cytosol]. Adenosine transport in via proton symport (periplasm), encoded by k141_108_269 or k141_14_4. Rhea 29987, 29988; MetaNetX MNXR95461.
- 2-Aminoethylphosphonate [periplasm] + ATP [cytosol] + H2O [cytosol] -> 2-Aminoethylphosphonate [cytosol] + ADP [cytosol] + H+ [cytosol] + Phosphate [cytosol]. AEP transport via ABC system periplasm, encoded by k141_108_288 or (k141_114_49 and k141_139_58) or (k141_56_53 and k141_56_54 and k141_56_55). Rhea 32775, 32776; MetaNetX MNXR95498.
- 2-Oxoglutarate [periplasm] + H+ [periplasm] -> 2-Oxoglutarate [cytosol] + H+ [cytosol]. 2-oxoglutarate reversible transport via symport (periplasm), encoded by k141_97_121. Rhea 29011, 29012; MetaNetX MNXR95661.
- D-Alanyl-D-alanine [periplasm] + ATP [cytosol] + H2O [cytosol] -> ADP [cytosol] + D-Alanyl-D-alanine [cytosol] + H+ [cytosol] + Phosphate [cytosol]. D-alanyl-D-alanine (DalaDala) transport via ABC system (periplasm), encoded by (k141_35_10 and k141_35_11 and k141_35_12 and k141_35_8) or (k141_17_52 and k141_17_53 and k141_17_54 and k141_17_55 and k141_17_56) or (k141_35_10 and k141_35_11 and k141_35_12 and k141_35_8 and k141_35_9). MetaNetX MNXR95677.
- Allantoin [periplasm] + H+ [periplasm] -> Allantoin [cytosol] + H+ [cytosol]. Allantoin transport in via proton symport (periplasm), encoded by k141_112_132. MetaNetX MNXR95770.
- D-Allose [periplasm] + ATP [cytosol] + H2O [cytosol] -> ADP [cytosol] + D-Allose [cytosol] + H+ [cytosol] + Phosphate [cytosol]. D-allose transport via ABC system (periplasm), encoded by k141_56_36 and k141_56_37 and k141_56_38. MetaNetX MNXR95775.
- Ampicillin [periplasm] -> Ampicillin [cytosol]. Ampicilin transport  periplasm, no gene assigned.
- L-Asparagine [periplasm] + H+ [periplasm] -> L-Asparagine [cytosol] + H+ [cytosol]. L-asparagine reversible transport via proton symport (periplasm), encoded by k141_111_2. MetaNetX MNXR96066.
- Arsenite [cytosol] + ATP [cytosol] + H2O [cytosol] -> ADP [cytosol] + Arsenite [periplasm] + H+ [cytosol] + Phosphate [cytosol]. Arsenite efflux via ATP hydrolysis (periplasm) (EC 3.6.3.16), encoded by k141_128_19. Rhea 11348, 11349; MetaNetX MNXR96072.
- Arsenate [periplasm] + H+ [periplasm] -> Arsenate [cytosol] + H+ [cytosol]. Arsenate reversible transport via symport (periplasm), encoded by k141_128_9. MetaNetX MNXR96074.
- L-Aspartate [periplasm] + ATP [cytosol] + H2O [cytosol] -> ADP [cytosol] + L-Aspartate [cytosol] + H+ [cytosol] + Phosphate [cytosol]. L-aspartate transport via ABC system (periplasm) (EC 3.6.3.21), encoded by (k141_48_3 and k141_48_4 and k141_48_5 and k141_48_6) or (k141_83_2 and k141_83_3 and k141_83_4 and k141_83_5). Rhea 29039, 29040; MetaNetX MNXR96103.
- L-Aspartate [periplasm] <-> L-Aspartate [cytosol]. L-aspartate uptake via facillitated diffusion, encoded by k141_42_34.
- L-Aspartate [periplasm] + Succinate [cytosol] <-> L-Aspartate [cytosol] + Succinate [periplasm]. Succinate:aspartate antiporter (periplasm), encoded by k141_116_41 or k141_123_4 or k141_56_73. Rhea 29343, 29344; MetaNetX MNXR104611.
- Succinate [periplasm] <-> Succinate [cytosol]. Succinate transport via diffusion in (periplasm), encoded by k141_42_34.
- Citrate [periplasm] + Succinate [cytosol] -> Citrate [cytosol] + Succinate [periplasm]. Citrate transport via succinate antiport (periplasm), encoded by k141_116_32. Rhea 28835, 28836; MetaNetX MNXR96752.
- 2 H+ [periplasm] + Succinate [periplasm] -> 2 H+ [cytosol] + Succinate [cytosol]. Succinate transport via proton symport (2 H) (periplasm), encoded by k141_133_5 or k141_148_3. Rhea 29303, 29304; MetaNetX MNXR104620.
- Fumarate [periplasm] + Succinate [cytosol] <-> Fumarate [cytosol] + Succinate [periplasm]. Succinate:fumarate antiporter (periplasm), encoded by k141_116_41 or k141_123_4 or k141_56_73. Rhea 29323, 29324; MetaNetX MNXR104633.
- Fumarate [periplasm] <-> Fumarate [cytosol]. Fumarate transport via diffusion in (periplasm), encoded by k141_42_34.
- 3 H+ [periplasm] + Succinate [periplasm] -> 3 H+ [cytosol] + Succinate [cytosol]. Succintate transport via proton symport (3 H) (periplasm), encoded by k141_123_4 or k141_56_73. MetaNetX MNXR104621.
- L-Malate [periplasm] + Succinate [cytosol] <-> L-Malate [cytosol] + Succinate [periplasm]. Succinate:malate antiporter (periplasm), encoded by k141_116_41 or k141_123_4 or k141_56_73. Rhea 29327, 29328; MetaNetX MNXR97456.
- Succinate [cytosol] + D-tartrate [periplasm] <-> Succinate [periplasm] + D-tartrate [cytosol]. Succinate:D-tartrate antiporter (periplasm), encoded by k141_56_73. Rhea 34763, 34764; MetaNetX MNXR104642.
- Succinate [cytosol] + L-tartrate [periplasm] <-> Succinate [periplasm] + L-tartrate [cytosol]. Tartrate/succinate antiporter (periplasm), encoded by k141_79_16. Rhea 29259, 29260; MetaNetX MNXR104723.
- L-Aspartate [periplasm] + 2 H+ [periplasm] -> L-Aspartate [cytosol] + 2 H+ [cytosol]. Aspartate transport via proton symport (2 H) (periplasm), encoded by k141_148_3. Rhea 29287, 29288; MetaNetX MNXR96104.
- L-Aspartate [periplasm] + 3 H+ [periplasm] -> L-Aspartate [cytosol] + 3 H+ [cytosol]. L-asparate transport via proton symport (3 H) (periplasm), encoded by k141_123_4 or k141_56_73. MetaNetX MNXR96105.
- L-Aspartate [periplasm] + H+ [periplasm] -> L-Aspartate [cytosol] + H+ [cytosol]. L-aspartate transport in via proton symport (periplasm), encoded by k141_56_25. MetaNetX MNXR96106.
- Beta-Alanine [periplasm] + H+ [periplasm] -> Beta-Alanine [cytosol] + H+ [cytosol]. Beta-alanine transport in via proton symport (periplasm), encoded by k141_103_31 or k141_123_80 or k141_129_5. Rhea 29459, 29460; MetaNetX MNXR96212.
- ATP [cytosol] + Butanesulfonate [periplasm] + H2O [cytosol] -> ADP [cytosol] + Butanesulfonate [cytosol] + H+ [cytosol] + Phosphate [cytosol]. Butanesulfonate transport via ABC system (periplasm), encoded by k141_139_136 or k141_91_5 or (k141_139_133 and k141_139_136) or (k141_91_4 and k141_91_5) or (k141_139_133 and k141_139_134 and k141_139_136) or (k141_91_4 and k141_91_5 and k141_91_6). MetaNetX MNXR96350.
- Butyrate (n-C4:0) [periplasm] + H+ [periplasm] -> Butyrate (n-C4:0) [cytosol] + H+ [cytosol]. Butyrate transport via proton symport, reversible (periplasm), encoded by k141_108_47 or k141_56_15. MetaNetX MNXR96353.
- Butyrate (n-C4:0) [periplasm] + Sodium [periplasm] -> Butyrate (n-C4:0) [cytosol] + Sodium [cytosol]. Butyrate transport via sodium symport (periplasm), encoded by k141_56_15. MetaNetX MNXR96354.
- Benzoate [periplasm] + H+ [periplasm] -> Benzoate [cytosol] + H+ [cytosol]. Benzoate transport in via proton symport (periplasm), encoded by k141_91_14. MetaNetX MNXR96371.
- Benzoate [periplasm] + 2 H+ [periplasm] -> Benzoate [cytosol] + 2 H+ [cytosol]. Benzoate transport in via proton symport  2H, encoded by k141_148_3.
- ATP [cytosol] + Calcium [periplasm] + H2O [cytosol] -> ADP [cytosol] + Calcium [cytosol] + H+ [cytosol] + Phosphate [cytosol]. Calcium transport via ABC system (periplasm) (EC 3.6.3.8), encoded by k141_123_110. Rhea 18105, 18106; MetaNetX MNXR96434.
- ATP [cytosol] + Cys Gly [periplasm] + H2O [cytosol] -> ADP [cytosol] + Cys Gly [cytosol] + H+ [cytosol] + Phosphate [cytosol]. L-Cysteinylglycine (Cys-Gly) transport via ABC system (periplasm), encoded by k141_17_52 and k141_17_53 and k141_17_54 and k141_17_55 and k141_17_56. MetaNetX MNXR96656.
- Citrate [periplasm] + H+ [periplasm] -> Citrate [cytosol] + H+ [cytosol]. Citrate proton symport periplasm, encoded by k141_141_12 or k141_97_121. Rhea 32123, 32124; MetaNetX MNXR96746.
- Chloramphenicol [periplasm] -> Chloramphenicol [cytosol]. Chloramphenicol transport via diffusion  periplasm to cytosol, no gene assigned.
- CO2 [periplasm] <-> CO2 [cytosol]. CO2 transporter via diffusion (periplasm), spontaneous (no gene). MetaNetX MNXR96810.
- ATP [cytosol] + Coprogen [periplasm] + H2O [cytosol] -> ADP [cytosol] + Coprogen [cytosol] + H+ [cytosol] + Phosphate [cytosol]. Coprogen transport via ABC system (periplasm), encoded by k141_114_131 and k141_114_132 and k141_114_133. MetaNetX MNXR96873.
- Creatine cytosol [periplasm] + H+ [periplasm] -> Creatine cytosol [cytosol] + H+ [cytosol]. Creatine transport via proton symport  reversible  periplasm, encoded by k141_56_60.
- ATP [cytosol] + L-Carnitine [periplasm] + H2O [cytosol] -> ADP [cytosol] + L-Carnitine [cytosol] + H+ [cytosol] + Phosphate [cytosol]. L-carnitine transport via ABC system (periplasm), encoded by (k141_129_19 and k141_129_20) or (k141_135_19 and k141_135_20) or (k141_129_19 and k141_129_20 and k141_129_21). Rhea 38719, 38720; MetaNetX MNXR96905.
- L-Carnitine [periplasm] + H+ [periplasm] -> L-Carnitine [cytosol] + H+ [cytosol]. L-carnitine outward transport (H+ antiport), encoded by k141_56_60. MetaNetX MNXR96907.
- L-Carnitine [periplasm] + Gamma-butyrobetaine [cytosol] -> L-Carnitine [cytosol] + Gamma-butyrobetaine [periplasm]. Carnitine/butyrobetaine antiporter (periplasm), encoded by k141_114_25. Rhea 29427, 29428; MetaNetX MNXR96908.
- Cytosine [periplasm] + H+ [periplasm] -> Cytosine [cytosol] + H+ [cytosol]. Cytosine transport in via proton symport (periplasm), encoded by k141_158_15. Rhea 29935, 29936; MetaNetX MNXR96929.
- ATP [cytosol] + Crotonobetaine [periplasm] + H2O [cytosol] -> ADP [cytosol] + Crotonobetaine [cytosol] + H+ [cytosol] + Phosphate [cytosol]. Crotonobetaine transport via ABC system (periplasm), encoded by k141_129_19 and k141_129_20 and k141_129_21. MetaNetX MNXR96938.
- Crotonobetaine [periplasm] + H+ [periplasm] <-> Crotonobetaine [cytosol] + H+ [cytosol]. Cronobetaine outward transport (H+ antiport), encoded by k141_56_60. MetaNetX MNXR96939.
- ATP [cytosol] + Copper [periplasm] + H2O [cytosol] -> ADP [cytosol] + Copper [cytosol] + H+ [cytosol] + Phosphate [cytosol]. Copper transport via ABC system (periplasm) (EC 3.6.3.4), encoded by k141_112_112 or (k141_130_48 and k141_130_49). Rhea 10376, 10377; MetaNetX MNXR96952.
- Hydrogen cyanide [periplasm] + H+ [periplasm] -> Hydrogen cyanide [cytosol] + H+ [cytosol]. Cyanate transport via proton symport  periplasm, encoded by k141_146_29 or k141_158_20.
- Cyanate [periplasm] + H+ [periplasm] -> Cyanate [cytosol] + H+ [cytosol]. Cyanate transport via proton symport (periplasm), encoded by k141_158_20. Rhea 29231, 29232; MetaNetX MNXR96962.
- ATP [cytosol] + D-Cysteine [periplasm] + H2O [cytosol] -> ADP [cytosol] + D-Cysteine [cytosol] + H+ [cytosol] + Phosphate [cytosol]. D-cysteine uptake via ABC system (periplasm), no gene assigned. MetaNetX MNXR96996.
- Cytidine [periplasm] + H+ [periplasm] -> Cytidine [cytosol] + H+ [cytosol]. Cytidine transport in via proton symport (periplasm), encoded by k141_108_269 or k141_14_4. Rhea 29983, 29984; MetaNetX MNXR97044.
- Carbon monoxide [periplasm] <-> Carbon monoxide [cytosol]. Co transport via diffusion (periplasm to cytosol), spontaneous (no gene). MetaNetX MNXR96863.
- Deoxyadenosine [periplasm] + H+ [periplasm] -> Deoxyadenosine [cytosol] + H+ [cytosol]. Deoxyadenosine transport in via proton symport (periplasm), encoded by k141_108_269 or k141_14_4. Rhea 29979, 29980; MetaNetX MNXR97080.
- D-Alanine [periplasm] + ATP [cytosol] + H2O [cytosol] -> ADP [cytosol] + D-Alanine [cytosol] + H+ [cytosol] + Phosphate [cytosol]. D-alanine transport via ABC peptide transporter, encoded by k141_166_23 and k141_166_26 and k141_166_27 and k141_166_28 and k141_166_29.
- D-Alanine [periplasm] + H+ [periplasm] -> D-Alanine [cytosol] + H+ [cytosol]. D-alanine transport in via proton symport (periplasm), encoded by k141_103_31 or k141_123_80. Rhea 28903, 28904; MetaNetX MNXR97135.
- Meso-2,6-Diaminoheptanedioate [periplasm] + ATP [cytosol] + H2O [cytosol] -> Meso-2,6-Diaminoheptanedioate [cytosol] + ADP [cytosol] + H+ [cytosol] + Phosphate [cytosol]. M-diaminopimelic acid ABC transport (periplasm), encoded by k141_147_4. MetaNetX MNXR97146.
- Deoxycytidine [periplasm] + H+ [periplasm] -> Deoxycytidine [cytosol] + H+ [cytosol]. Deoxycytidine transport in via proton symport (periplasm), encoded by k141_108_269 or k141_14_4. Rhea 29975, 29976; MetaNetX MNXR97209.
- 2-Dehydro-3-deoxy-D-gluconate [periplasm] + H+ [periplasm] -> 2-Dehydro-3-deoxy-D-gluconate [cytosol] + H+ [cytosol]. 2-dehydro-3-deoxy-D-gluconate transport via proton symport, reversible (periplasm), encoded by k141_157_29. Rhea 29943, 29944; MetaNetX MNXR138207.
- Deoxyguanosine [periplasm] + H+ [periplasm] -> Deoxyguanosine [cytosol] + H+ [cytosol]. Deoxyguanosine transport in via proton symport (periplasm), encoded by k141_14_4. MetaNetX MNXR97325.
- Dihydroxyacetone [periplasm] <-> Dihydroxyacetone [cytosol]. Dihydroxyacetone transport via facilitated diffusion (periplasm), no gene assigned. MetaNetX MNXR97367.
- Deoxyinosine [periplasm] + H+ [periplasm] -> Deoxyinosine [cytosol] + H+ [cytosol]. Deoxyinosine transport in via proton symport (periplasm), encoded by k141_14_4. Rhea 29971, 29972; MetaNetX MNXR97465.
- Deoxyribose [periplasm] + H+ [periplasm] -> Deoxyribose [cytosol] + H+ [cytosol]. Deoxy D ribose transport via proton symport periplasm, encoded by k141_107_40. MetaNetX MNXR97784.
- H+ [periplasm] + D-Serine [periplasm] -> H+ [cytosol] + D-Serine [cytosol]. D-serine transport in via proton symport (periplasm), encoded by k141_103_31 or k141_123_80. MetaNetX MNXR97798.
- Deoxyuridine [periplasm] + H+ [periplasm] -> Deoxyuridine [cytosol] + H+ [cytosol]. Deoxyuridine transport in via proton symport (periplasm), encoded by k141_108_269 or k141_14_4. Rhea 29967, 29968; MetaNetX MNXR97820.
- 1-deoxy-D-xylulose [periplasm] + H+ [periplasm] -> 1-deoxy-D-xylulose [cytosol] + H+ [cytosol]. 1-deoxy-d-xyluose transport, no gene assigned. MetaNetX MNXR97834.
- H+ [periplasm] + D-Lactate [periplasm] -> H+ [cytosol] + D-Lactate [cytosol]. D-lactate transport via proton symport (periplasm), encoded by k141_52_134 or k141_76_39. MetaNetX MNXR97838.
- Ethanolamine [periplasm] + H+ [periplasm] -> Ethanolamine [cytosol] + H+ [cytosol]. Ethanolamine transport in via proton symport, encoded by k141_108_309. MetaNetX MNXR97975.
- ATP [cytosol] + Ethanesulfonate [periplasm] + H2O [cytosol] -> ADP [cytosol] + Ethanesulfonate [cytosol] + H+ [cytosol] + Phosphate [cytosol]. Ethanesulfonate transport via ABC system (periplasm), encoded by k141_139_136 or k141_91_5 or (k141_139_133 and k141_139_136) or (k141_91_4 and k141_91_5) or (k141_139_133 and k141_139_134 and k141_139_136) or (k141_91_4 and k141_91_5 and k141_91_6). MetaNetX MNXR97977.
- Ethanol [periplasm] <-> Ethanol [cytosol]. Ethanol reversible transport via diffusion (periplasm), spontaneous (no gene). Rhea 35267, 35268; MetaNetX MNXR97980.
- D-Fructose 6-phosphate [periplasm] + 2 Phosphate [cytosol] -> D-Fructose 6-phosphate [cytosol] + 2 Phosphate [periplasm]. Fructose-6-phosphate transport via phosphate antiport (periplasm), encoded by k141_52_53. MetaNetX MNXR99079.
- ATP [cytosol] + Butyrate (n-C4:0) [periplasm] + CoA [cytosol] + H+ [periplasm] -> AMP [cytosol] + Butanoyl-CoA [cytosol] + H+ [cytosol] + Diphosphate [cytosol]. Fatty-acid--CoA ligase (butanoate transport via vectoral Co-A coupling), encoded by k141_114_22. MetaNetX MNXR99201.
- 3-Methylbutanoic acid [periplasm] + ATP [cytosol] + CoA [cytosol] + H+ [periplasm] -> AMP [cytosol] + H+ [cytosol] + Isovaleryl-CoA [cytosol] + Diphosphate [cytosol]. Fatty-acid--CoA ligase (isovalerate transport via vectoral Co-A coupling), encoded by k141_114_22. MetaNetX MNXR99202.
- ATP [cytosol] + CoA [cytosol] + H+ [periplasm] + Pentanoate [periplasm] -> AMP [cytosol] + H+ [cytosol] + Diphosphate [cytosol] + Pentanoyl-CoA [cytosol]. Fatty-acid--CoA ligase (pentanoate / valerate transport via vectoral Co-A coupling), encoded by k141_114_22 or k141_131_6 or k141_146_43. MetaNetX MNXR99203.
- FAD [cytosol] -> FAD [periplasm]. FAD transporter, periplasm, encoded by k141_141_7.
- Formaldehyde [periplasm] <-> Formaldehyde [cytosol]. Formaldehyde transport via diffusion (periplasm), spontaneous (no gene). MetaNetX MNXR99238.
- Iron (Fe3+) [periplasm] + GTP [cytosol] + H2O [cytosol] -> Iron (Fe3+) [cytosol] + GDP [cytosol] + H+ [cytosol] + Phosphate [cytosol]. Iron (III) transport via ABC system (GTP) (periplasm), encoded by k141_78_13. MetaNetX MNXR99513.
- ATP [cytosol] + Enterochelin [cytosol] + H2O [cytosol] -> ADP [cytosol] + Enterochelin [periplasm] + H+ [cytosol] + Phosphate [cytosol]. Enterochelin transport2 via ABC system periplasm, encoded by k141_112_77 or k141_139_114. MetaNetX MNXR99542.
- Enterochelin [cytosol] + H+ [periplasm] -> Enterochelin [periplasm] + H+ [cytosol]. Enterochelin transport (secretion), encoded by k141_116_10. Rhea 29435, 29436; MetaNetX MNXR99550.
- FMN C17H19N4O9P [cytosol] -> FMN C17H19N4O9P [periplasm]. FMN transporter, periplasm, encoded by k141_141_7.
- Formamide [cytosol] <-> Formamide [periplasm]. Formamide transport, no gene assigned. MetaNetX MNXR99611.
- Fructoselysine [periplasm] + H+ [periplasm] -> Fructoselysine [cytosol] + H+ [cytosol]. Fructoselysine transport via proton symport (periplasm), encoded by k141_39_33. MetaNetX MNXR99656.
- D-Fructuronate [periplasm] + H+ [periplasm] -> D-Fructuronate [cytosol] + H+ [cytosol]. D-fructuronate transport via proton symport, reversible (periplasm), encoded by k141_123_160. Rhea 28871, 28872; MetaNetX MNXR99658.
- L-Fucose [periplasm] + H+ [periplasm] -> L-Fucose [cytosol] + H+ [cytosol]. L-fucose transport via proton symport (periplasm), encoded by k141_107_40. MetaNetX MNXR99703.
- Fumarate [periplasm] + 2 H+ [periplasm] -> Fumarate [cytosol] + 2 H+ [cytosol]. Fumarate transport via proton symport (2 H) (periplasm), encoded by k141_148_3. Rhea 29331, 29332; MetaNetX MNXR99711.
- Fumarate [periplasm] + 3 H+ [periplasm] -> Fumarate [cytosol] + 3 H+ [cytosol]. Fumarate transport via proton symport (3 H) (periplasm), encoded by k141_116_41 or k141_123_4 or k141_56_73. MetaNetX MNXR99712.
- ATP [cytosol] + Sn-Glycero-3-phosphocholine [periplasm] + H2O [cytosol] -> ADP [cytosol] + Sn-Glycero-3-phosphocholine [cytosol] + H+ [cytosol] + Phosphate [cytosol]. Sn-glycerol-3-phosphocholine transport via ABC system (periplasm), encoded by k141_166_30 and k141_166_31 and k141_166_32 and k141_166_33. MetaNetX MNXR99873.
- ATP [cytosol] + Sn-Glycero-3-phosphoethanolamine [periplasm] + H2O [cytosol] -> ADP [cytosol] + Sn-Glycero-3-phosphoethanolamine [cytosol] + H+ [cytosol] + Phosphate [cytosol]. Sn-glycerol-3-phosphoethanolamine transport via ABC system (periplasm), encoded by k141_166_30 and k141_166_31 and k141_166_32 and k141_166_33. MetaNetX MNXR99883.
- ATP [cytosol] + Glycerophosphoglycerol [periplasm] + H2O [cytosol] -> ADP [cytosol] + Glycerophosphoglycerol [cytosol] + H+ [cytosol] + Phosphate [cytosol]. Sn-glycerol-3-phosphoglycerol transport via ABC system (periplasm), encoded by k141_166_30 and k141_166_31 and k141_166_32 and k141_166_33. MetaNetX MNXR99885.
- ATP [cytosol] + Sn-Glycero-3-phospho-1-inositol [periplasm] + H2O [cytosol] -> ADP [cytosol] + Sn-Glycero-3-phospho-1-inositol [cytosol] + H+ [cytosol] + Phosphate [cytosol]. Sn-glycerol-3-phosphoethanolamine transport via ABC system (periplasm), encoded by k141_166_30 and k141_166_31 and k141_166_32 and k141_166_33. MetaNetX MNXR99887.
- ATP [cytosol] + Glycerophosphoserine [periplasm] + H2O [cytosol] -> ADP [cytosol] + Glycerophosphoserine [cytosol] + H+ [cytosol] + Phosphate [cytosol]. Sn-glycerol-3-phosphoserine transport via ABC system (periplasm), encoded by k141_166_30 and k141_166_31 and k141_166_32 and k141_166_33. MetaNetX MNXR99892.
- D-Glucose 6-phosphate [periplasm] + 2 Phosphate [cytosol] -> D-Glucose 6-phosphate [cytosol] + 2 Phosphate [periplasm]. Glucose-6-phosphate transport via phosphate antiport (periplasm), encoded by k141_52_53. MetaNetX MNXR99913.
- L-Galactonate [periplasm] + H+ [periplasm] -> L-Galactonate [cytosol] + H+ [cytosol]. L-galactonate transport via proton symport (periplasm), encoded by k141_133_59. Rhea 28823, 28824; MetaNetX MNXR99958.
- D-Galactonate [periplasm] + H+ [periplasm] -> D-Galactonate [cytosol] + H+ [cytosol]. D-galactonate transport via proton symport (periplasm), encoded by k141_52_29. Rhea 29835, 29836; MetaNetX MNXR99960.
- D-Galactarate [periplasm] + H+ [periplasm] -> D-Galactarate [cytosol] + H+ [cytosol]. D-galactarte transport via proton symport, reversible (periplasm), encoded by k141_107_28 or k141_108_69 or k141_52_29 or k141_59_15. MetaNetX MNXR99962.
- D-Galacturonate [periplasm] + H+ [periplasm] -> D-Galacturonate [cytosol] + H+ [cytosol]. D-galacturonate transport via proton symport, reversible (periplasm), encoded by k141_59_48 or (k141_123_69 and k141_123_70). MetaNetX MNXR100020.
- ATP [cytosol] + D-Galactose [periplasm] + H2O [cytosol] -> ADP [cytosol] + D-Galactose [cytosol] + H+ [cytosol] + Phosphate [cytosol]. D-galactose transport via ABC system (periplasm) (EC 3.6.3.17), encoded by (k141_123_96 and k141_123_98 and k141_123_99) or (k141_135_38 and k141_135_39 and k141_135_40) or (k141_123_96 and k141_123_97 and k141_123_98 and k141_123_99). MetaNetX MNXR100023.
- D-Galactose [periplasm] + H+ [periplasm] -> D-Galactose [cytosol] + H+ [cytosol]. D-galactose transport in via proton symport (periplasm), encoded by k141_14_25. Rhea 29019, 29020; MetaNetX MNXR100026.
- D-Glucosamine 6-phosphate [periplasm] + 2 Phosphate [cytosol] -> D-Glucosamine 6-phosphate [cytosol] + 2 Phosphate [periplasm]. D-Glucosamine 6-phosphate transport via phosphate antiport (periplasm), encoded by k141_52_53. MetaNetX MNXR100032.
- D-Gluconate [periplasm] + H+ [periplasm] -> D-Gluconate [cytosol] + H+ [cytosol]. D-gluconate transport via proton symport, reversible (periplasm), encoded by k141_123_160 or k141_78_19 or k141_78_40. Rhea 28831, 28832; MetaNetX MNXR100209.
- D-Glucarate [periplasm] + H+ [periplasm] -> D-Glucarate [cytosol] + H+ [cytosol]. D-glucarate transport via proton symport, reversible (periplasm), encoded by k141_107_28 or k141_108_69 or k141_52_29 or k141_59_15. MetaNetX MNXR100221.
- D-Glucuronate [periplasm] + H+ [periplasm] -> D-Glucuronate [cytosol] + H+ [cytosol]. D-glucuronate transport via proton symport, reversible (periplasm), encoded by k141_157_29 or k141_59_48 or (k141_123_69 and k141_123_70). Rhea 28955, 28956; MetaNetX MNXR100234.